# De Novo Triacylglycerol Biosynthesis TG(14:1(9Z)/22:0/22:5(4Z,7Z,10Z,13Z,16Z)) (SMP0064703, PW065713)

Organism: Mus musculus
Category: Metabolic

## Summary
A triglyceride (TG, triacylglycerol, TAG, or triacylglyceride) is an ester derived from glycerol and three fatty acids. Triglycerides are the main constituents of body fat in humans and other animals, as well as vegetable fat. They are also present in the blood to enable the bidirectional transference of adipose fat and blood glucose from the liver, and are a major component of human skin oils (Wikipedia). De novo biosynthesis of triglycerides is also known as the phosphatidic acid pathway, and it is mainly associated with the liver and adipose tissue. All membrane-localized enzymes are coloured dark green in the image. First, dihydroxyacetone phosphate (or glycerone phosphate) from glycolysis is used by the cytosolic enzyme glycerol-3-phosphate dehydrogenase [NAD(+)] to synthesize sn-glycerol 3-phosphate. Second, the mitochondrial outer membrane enzyme glycerol-3-phosphate acyltransferase esterifies an acyl-group to the sn-1 position of sn-glycerol 3-phosphate to form 1-acyl-sn-glycerol 3-phosphate (lysophosphatidic acid or LPA). The next three steps are localized to the endoplasmic reticulum membrane. The enzyme 1-acyl-sn-glycerol-3-phosphate acyltransferase converts LPA into phosphatidic acid (1,2-diacyl-sn-glycerol 3-phosphate) by esterifying an acyl-group to the sn-2 position of the glycerol backbone. Next, magnesium-dependent phosphatidate phosphatase catalyzes the conversion of phosphatidic acid into diacylglycerol. Last, the enzyme diacylglycerol O-acyltransferase synthesizes triacylglycerol from diacylglycerol and a fatty acyl-CoA.

## Proteins
Diacylglycerol O-acyltransferase 1 (Dgat1, Q9Z2A7); Glycerol-3-phosphate acyltransferase 1, mitochondrial (Gpam, Q61586); Phosphatidate phosphatase LPIN1 (Lpin1, Q91ZP3); 1-acyl-sn-glycerol-3-phosphate acyltransferase beta (Agpat2, Q8K3K7); Glycerol-3-phosphate dehydrogenase [NAD(+)], cytoplasmic (Gpd1, P13707)

## Metabolites
Coenzyme A; DG(14:1(9Z)/22:0/0:0); Dihydroxyacetone phosphate; Docosanoyl-CoA; Glycerol 3-phosphate; Hydrogen Ion; LPA(14:1(9Z)/0:0); Myristoleoyl-CoA; NAD; NADH; Osbondoyl-CoA; PA(14:1(9Z)/22:0); Phosphate; TG(14:1(9Z)/22:0/22:5(4Z,7Z,10Z,13Z,16Z)); Water

## Steps
1. NADH + Dihydroxyacetone phosphate + Hydrogen Ion => NAD + Glycerol 3-phosphate; catalysed by Glycerol-3-phosphate dehydrogenase [NAD(+)], cytoplasmic (Gpd1)
2. Myristoleoyl-CoA + Glycerol 3-phosphate => Coenzyme A + LPA(14:1(9Z)/0:0); catalysed by Glycerol-3-phosphate acyltransferase 1, mitochondrial (Gpam)
3. Transport: LPA(14:1(9Z)/0:0) [Mitochondrial Outer Membrane] => LPA(14:1(9Z)/0:0) [Endoplasmic Reticulum Membrane]
4. Docosanoyl-CoA + LPA(14:1(9Z)/0:0) => Coenzyme A + PA(14:1(9Z)/22:0); catalysed by 1-acyl-sn-glycerol-3-phosphate acyltransferase beta (Agpat2)
5. Water + PA(14:1(9Z)/22:0) => Phosphate + DG(14:1(9Z)/22:0/0:0); catalysed by Phosphatidate phosphatase LPIN1 (Lpin1)
6. Osbondoyl-CoA + DG(14:1(9Z)/22:0/0:0) => Coenzyme A + TG(14:1(9Z)/22:0/22:5(4Z,7Z,10Z,13Z,16Z)); catalysed by Diacylglycerol O-acyltransferase 1 (Dgat1)

## Linked pathways
Glycolysis via Dihydroxyacetone phosphate